Cardiolipin Biosynthesis CL(15:0/i-17:0/19:0/i-21:0) (SMP0663712)

Organism: Rattus norvegicus
Category: Metabolite Pathway / Metabolic
Propagated by homology from SMP0223198

Description
Cardiolipin (CL) is an important component of the inner mitochondrial membrane where it constitutes about 20% of the total lipid composition. It is essential for the optimal function of numerous enzymes that are involved in mitochondrial energy metabolism (Wikipedia). Cardiolipin biosynthesis occurs mainly in the mitochondria, but there also exists an alternative synthesis route for CDP-diacylglycerol that takes place in the endoplasmic reticulum. This second route may supplement this pathway. All membrane-localized enzymes are coloured dark green in the image. First, dihydroxyacetone phosphate (or glycerone phosphate) from glycolysis is used by the cytosolic enzyme glycerol-3-phosphate dehydrogenase [NAD(+)] to synthesize sn-glycerol 3-phosphate. Second, the mitochondrial outer membrane enzyme glycerol-3-phosphate acyltransferase esterifies an acyl-group to the sn-1 position of sn-glycerol 3-phosphate to form 1-acyl-sn-glycerol 3-phosphate (lysophosphatidic acid or LPA). Third, the enzyme 1-acyl-sn-glycerol-3-phosphate acyltransferase converts LPA into phosphatidic acid (PA or 1,2-diacyl-sn-glycerol 3-phosphate) by esterifying an acyl-group to the sn-2 position of the glycerol backbone. PA is then transferred to the inner mitochondrial membrane to continue cardiolipin synthesis. Fourth, magnesium-dependent phosphatidate cytidylyltransferase catalyzes the conversion of PA into CDP-diacylglycerol. Fifth, CDP-diacylglycerol--glycerol-3-phosphate 3-phosphatidyltransferase synthesizes phosphatidylglycerophosphate (PGP). Sixth, phosphatidylglycerophosphatase and protein-tyrosine phosphatase dephosphorylates PGP to form phosphatidylglycerol (PG). Last, cardiolipin synthase catalyzes the synthesis of cardiolipin by transferring a phosphatidyl group from a second CDP-diacylglycerol to PG. It requires a divalent metal cation cofactor.

References
PMID 15057822, PMID 22673903, PMID 15489334, PMID 15632090